Propanoate metabolism in Lactiplantibacillus plantarum
Subsystem of Lactobacillus plantarum strain RI-393 (Tjmoutinho/Lactobacillus), a genome-scale metabolic model of Lactiplantibacillus plantarum. It holds 8 reactions and 13 genes.
The model file names no subsystems; reactions are grouped by the subsystem or pathway that their identifiers have in BiGG, VMH, KEGG or MetaCyc, so a group may be only a fragment of its pathway.

1. (S)-2-Methyl-3-oxopropanoyl-CoA:pyruvate carboxyltransferase, EC 2.1.3.1
   Pyruvate + D-methylmalonyl-CoA <-> Oxaloacetate + Propionyl-CoA  (cytosol)
   Genes: 1590_._620_._peg_._602

2. Malonyl-CoA:pyruvate carboxytransferase, EC 2.1.3.1
   Pyruvate + Malonyl-CoA <-> Acetyl-CoA + Oxaloacetate  (cytosol)
   Genes: 1590_._620_._peg_._602

3. propanoyl-CoA:formate C-propanoyltransferase, EC 2.3.1.-, 2.3.1.54
   CoA + 2-Oxobutyrate <-> Formate + Propionyl-CoA  (cytosol)
   Genes: 1590_._620_._peg_._1286

4. propanoyl-CoA:phosphate propanoyltransferase, EC 2.3.1.-, 2.3.1.222, 2.3.1.8
   Phosphate + Propionyl-CoA <-> CoA + Propionyl phosphate  (cytosol)
   Genes: 1590_._620_._peg_._1266

5. ATP:propanoate phosphotransferase, EC 2.7.2.1, 2.7.2.15
   ATP + Propionate <-> ADP + Propionyl phosphate  (cytosol)
   Genes: 1590_._620_._peg_._1150 or 1590_._620_._peg_._339 or 1590_._620_._peg_._687

6. 3-oxopropanoate:NADP+ oxidoreductase (CoA-malonylating), EC 1.2.1.-, 1.2.1.18, 1.2.1.75
   NADP + CoA + 3-Oxopropanoate <-> NADPH + H+ + Malonyl-CoA  (cytosol)
   Genes: 1590_._620_._peg_._1621

7. Propane-1,3-diol:NAD+ 1-oxidoreductase, EC 1.1.1.1, 1.1.1.202
   NADH + H+ + Propanal <-> NAD + Optal  (cytosol)
   Genes: 1590_._620_._peg_._3048

8. 2-Hydroxybutyrate:NAD+ oxidoreductase, EC 1.1.1.27
   NAD + 2-Hydroxybutyrate <-> NADH + H+ + 2-Oxobutyrate  (cytosol)
   Genes: 1590_._620_._peg_._140 or 1590_._620_._peg_._1404 or 1590_._620_._peg_._2714 or 1590_._620_._peg_._300 or 1590_._620_._peg_._993